Purine metabolism in Ligilactobacillus salivarius
Subsystem of Lactobacillus salivarius strain KLA004 (Tjmoutinho/Lactobacillus), a genome-scale metabolic model of Ligilactobacillus salivarius. It holds 44 reactions and 34 genes.
The model file names no subsystems; reactions are grouped by the subsystem or pathway that their identifiers have in BiGG, VMH, KEGG or MetaCyc, so a group may be only a fragment of its pathway.

1. ATP phosphohydrolase (protein-secreting) (rxn00062_c), EC 3.6.1.15, 3.6.1.3, 3.6.1.5
   H2O + ATP → ADP + Phosphate + H+  (cytosol)
   Genes: 1624__SBML_DOTUSBML_DOT__peg_._2131 or 1624__SBML_DOTUSBML_DOT__peg_._684

2. guanosine-3',5'-bis(diphosphate) 3'-diphosphohydrolase (rxn00242_c), EC 3.1.7.2
   H2O + Guanosine 3',5'-bis(diphosphate) → PPi + GDP  (cytosol)
   Genes: 1624__SBML_DOTUSBML_DOT__peg_._41

3. ATP:AMP phosphotransferase (rxn00097_c), EC 2.7.4.3
   ATP + AMP + H+ ⇌ 2 ADP  (cytosol)
   Genes: 1624__SBML_DOTUSBML_DOT__peg_._2146

4. 2'-Deoxyguanosine 5'-triphosphate:oxydized-thioredoxin 2'-oxidoreductase (rxn05234_c), EC 1.17.4.2
   GTP + trdrd → H2O + dGTP + trdox  (cytosol)
   Genes: 1624__SBML_DOTUSBML_DOT__peg_._1943

5. ATP:dGDP phosphotransferase (rxn01353_c), EC 2.7.4.6
   ATP + dGDP ⇌ ADP + dGTP  (cytosol)
   Genes: 1624__SBML_DOTUSBML_DOT__peg_._1376

6. ATP:deoxyguanosine 5'-phosphotransferase (rxn01444_c), EC 2.7.1.113
   ATP + Deoxyguanosine ⇌ ADP + H+ + dGMP  (cytosol)
   Genes: ((1624__SBML_DOTUSBML_DOT__peg_._1967 or 1624__SBML_DOTUSBML_DOT__peg_._944) and (1624__SBML_DOTUSBML_DOT__peg_._1967 or 1624__SBML_DOTUSBML_DOT__peg_._944)) or (1624__SBML_DOTUSBML_DOT__peg_._1967 or 1624__SBML_DOTUSBML_DOT__peg_._944)

7. ATP:(d)GMP phosphotransferase (rxn01509_c), EC 2.7.4.12, 2.7.4.8
   ATP + H+ + dGMP ⇌ ADP + dGDP  (cytosol)
   Genes: 1624__SBML_DOTUSBML_DOT__peg_._2046 or 1624__SBML_DOTUSBML_DOT__peg_._2046

8. Adenosine ribohydrolase (rxn00927_c), EC 3.2.2.1, 3.2.2.7, 3.2.2.8
   H2O + Adenosine ⇌ D-Ribose + Adenine  (cytosol)
   Genes: 1624__SBML_DOTUSBML_DOT__peg_._45

9. Xanthosine ribohydrolase (rxn01545_c), EC 3.2.2.1, 3.2.2.8
   H2O + Xanthosine ⇌ D-Ribose + XAN  (cytosol)
   Genes: 1624__SBML_DOTUSBML_DOT__peg_._45

10. Inosine ribohydrolase (rxn01299_c), EC 3.2.2.1, 3.2.2.2, 3.2.2.8
   H2O + Inosine ⇌ D-Ribose + HYXN  (cytosol)
   Genes: 1624__SBML_DOTUSBML_DOT__peg_._45

11. Guanosine ribohydrolase (rxn01226_c), EC 3.2.2.1, 3.2.2.8
   H2O + Guanosine ⇌ D-Ribose + Guanine  (cytosol)
   Genes: 1624__SBML_DOTUSBML_DOT__peg_._45

12. GMP:diphosphate 5-phospho-alpha-D-ribosyltransferase (rxn00915_c), EC 2.4.2.22, 2.4.2.7, 2.4.2.8
   PRPP + Guanine → PPi + H+ + GMP  (cytosol)
   Genes: 1624__SBML_DOTUSBML_DOT__peg_._2106

13. inosine-5'-phosphate:NADP+ oxidoreductase (aminating) (rxn00837_c), EC 1.6.6.8, 1.7.1.7
   NADPH + 2 H+ + GMP → NADP + NH3 + IMP  (cytosol)
   Genes: 1624__SBML_DOTUSBML_DOT__peg_._381

14. IMP:L-aspartate ligase (GDP-forming) (rxn00838_c), EC 6.3.4.4
   GTP + L-Aspartate + IMP → Phosphate + GDP + 2 H+ + Adenylosuccinate  (cytosol)
   Genes: 1624__SBML_DOTUSBML_DOT__peg_._2056

15. N6-(1,2-dicarboxyethyl)AMP AMP-lyase (fumarate-forming) (rxn00800_c), EC 4.3.2.2
   Adenylosuccinate ⇌ AMP + Fumarate  (cytosol)
   Genes: 1624__SBML_DOTUSBML_DOT__peg_._1970 or 1624__SBML_DOTUSBML_DOT__peg_._1970

16. 1-(5'-Phosphoribosyl)-5-amino-4-(N-succinocarboxamide)-imidazole AMP-lyase (rxn03136_c), EC 4.3.2.2
   SAICAR ⇌ H+ + Fumarate + AICAR  (cytosol)
   Genes: 1624__SBML_DOTUSBML_DOT__peg_._1970 or 1624__SBML_DOTUSBML_DOT__peg_._1970

17. 10-Formyltetrahydrofolate:5'-phosphoribosyl-5-amino-4-imidazolecarboxamide formyltransferase (rxn03137_c), EC 2.1.2.3
   10-Formyltetrahydrofolate + AICAR ⇌ Tetrahydrofolate + FAICAR  (cytosol)
   Genes: 1624__SBML_DOTUSBML_DOT__peg_._1985 and 1624__SBML_DOTUSBML_DOT__peg_._1985

18. 10-Formyltetrahydrofolate:5'-phosphoribosylglycinamide formyltransferase (rxn03004_c), EC 2.1.2.2
   10-Formyltetrahydrofolate + GAR ⇌ H+ + Tetrahydrofolate + N-Formyl-GAR  (cytosol)
   Genes: 1624__SBML_DOTUSBML_DOT__peg_._1986 or 1624__SBML_DOTUSBML_DOT__peg_._1986

19. 5'-Phosphoribosylformylglycinamide:L-glutamine amido-ligase (ADP-forming) (rxn03084_c), EC 6.3.5.3
   H2O + ATP + L-Glutamine + N-Formyl-GAR → ADP + Phosphate + L-Glutamate + H+ + 5'-Phosphoribosylformylglycinamidine  (cytosol)
   Genes: 1624__SBML_DOTUSBML_DOT__peg_._1989 and 1624__SBML_DOTUSBML_DOT__peg_._1990 and 1624__SBML_DOTUSBML_DOT__peg_._1991

20. 2-(Formamido)-N1-(5-phosphoribosyl)acetamidine cyclo-ligase (ADP-forming) (rxn02937_c), EC 6.3.3.1
   ATP + 5'-Phosphoribosylformylglycinamidine ⇌ ADP + Phosphate + H+ + AIR  (cytosol)
   Genes: 1624__SBML_DOTUSBML_DOT__peg_._1987 or 1624__SBML_DOTUSBML_DOT__peg_._1987

21. IMP 1,2-hydrolase (decyclizing) (rxn00832_c), EC 2.1.2.3, 3.5.4.10
   H2O + IMP ⇌ FAICAR  (cytosol)
   Genes: 1624__SBML_DOTUSBML_DOT__peg_._1985 and 1624__SBML_DOTUSBML_DOT__peg_._1985

22. IMP:NAD+ oxidoreductase (rxn00834_c), EC 1.1.1.205
   H2O + NAD + IMP ⇌ NADH + H+ + XMP  (cytosol)
   Genes: 1624__SBML_DOTUSBML_DOT__peg_._352

23. Xanthosine-5'-phosphate:ammonia ligase (AMP-forming) (rxn00916_c), EC 6.3.4.1, 6.3.5.2
   ATP + NH3 + XMP → PPi + AMP + 3 H+ + GMP  (cytosol)

24. ATP:GMP phosphotransferase (rxn00239_c), EC 2.7.4.8
   ATP + H+ + GMP ⇌ ADP + GDP  (cytosol)
   Genes: 1624__SBML_DOTUSBML_DOT__peg_._2046 or 1624__SBML_DOTUSBML_DOT__peg_._2046

25. IMP:diphosphate phospho-D-ribosyltransferase (rxn00836_c), EC 2.4.2.8
   PRPP + HYXN → PPi + H+ + IMP  (cytosol)
   Genes: 1624__SBML_DOTUSBML_DOT__peg_._2106

26. XMP:pyrophosphate phosphoribosyltransferase (rxn01544_c), EC 2.4.2.22, 2.4.2.8
   PRPP + XAN → PPi + H+ + XMP  (cytosol)
   Genes: 1624__SBML_DOTUSBML_DOT__peg_._2106 or 1624__SBML_DOTUSBML_DOT__peg_._1497

27. Adenine aminohydrolase (rxn00926_c), EC 3.5.4.2
   H2O + H+ + Adenine → NH3 + HYXN  (cytosol)
   Genes: 1624__SBML_DOTUSBML_DOT__peg_._1576

28. AMP:diphosphate phospho-D-ribosyltransferase (rxn00139_c), EC 2.4.2.7, 2.4.2.8
   PRPP + Adenine → PPi + AMP + H+  (cytosol)
   Genes: 1624__SBML_DOTUSBML_DOT__peg_._1861

29. 5-phosphoribosylamine:diphosphate phospho-alpha-D-ribosyltransferase (glutamate-amidating) (rxn00790_c), EC 2.4.2.14
   H2O + L-Glutamine + PRPP → PPi + L-Glutamate + H+ + 5-Phosphoribosylamine  (cytosol)
   Genes: 1624__SBML_DOTUSBML_DOT__peg_._1988

30. 5-Phospho-D-ribosylamine:glycine ligase (ADP-forming) (rxn02895_c), EC 6.3.4.13
   ATP + Glycine + 5-Phosphoribosylamine → ADP + Phosphate + H+ + GAR  (cytosol)
   Genes: 1624__SBML_DOTUSBML_DOT__peg_._1984

31. ATP:GDP phosphotransferase (rxn00237_c), EC 2.7.4.6
   ATP + GDP ⇌ ADP + GTP  (cytosol)
   Genes: 1624__SBML_DOTUSBML_DOT__peg_._1376

32. 1-(5-Phosphoribosyl)-5-amino-4-carboxyimidazole:L-aspartate ligase (ADP-forming) (rxn03147_c), EC 6.3.2.6
   ATP + L-Aspartate + 5'-Phosphoribosyl-4-carboxy-5-aminoimidazole → ADP + Phosphate + H+ + SAICAR  (cytosol)
   Genes: 1624__SBML_DOTUSBML_DOT__peg_._1992 or 1624__SBML_DOTUSBML_DOT__peg_._1987

33. ATP:IDP phosphotransferase (rxn00515_c), EC 2.7.4.6
   ATP + IDP ⇌ ADP + ITP  (cytosol)
   Genes: 1624__SBML_DOTUSBML_DOT__peg_._1376

34. ADPribose ribophosphohydrolase (rxn00775_c), EC 3.6.1.-, 3.6.1.13, 3.6.1.21
   H2O + ADPribose → AMP + 2 H+ + ribose-5-phosphate  (cytosol)
   Genes: 1624__SBML_DOTUSBML_DOT__peg_._773

35. ATP:deoxyadenosine 5'-phosphotransferase (rxn01508_c), EC 2.7.1.76
   ATP + Deoxyadenosine ⇌ ADP + H+ + dAMP  (cytosol)
   Genes: (1624__SBML_DOTUSBML_DOT__peg_._1967 or 1624__SBML_DOTUSBML_DOT__peg_._944) and (1624__SBML_DOTUSBML_DOT__peg_._1967 or 1624__SBML_DOTUSBML_DOT__peg_._944)

36. ATP:dAMP phosphotransferase (rxn01127_c), EC 2.7.4.11, 2.7.4.3
   ATP + H+ + dAMP ⇌ ADP + dADP  (cytosol)
   Genes: 1624__SBML_DOTUSBML_DOT__peg_._2146

37. ATP:dADP phosphotransferase (rxn00839_c), EC 2.7.4.6
   ATP + dADP ⇌ ADP + dATP  (cytosol)
   Genes: 1624__SBML_DOTUSBML_DOT__peg_._1376

38. 2'-Deoxyadenosine 5'-diphosphate:oxidized-thioredoxin 2'-oxidoreductase (rxn05231_c), EC 1.17.4.1
   ADP + trdrd → H2O + dADP + trdox  (cytosol)
   Genes: 1624__SBML_DOTUSBML_DOT__peg_._450 and 1624__SBML_DOTUSBML_DOT__peg_._451 and 1624__SBML_DOTUSBML_DOT__peg_._452

39. ATP:GTP 3'-diphosphotransferase (rxn00303_c), EC 2.7.6.5
   ATP + GTP ⇌ AMP + 2 H+ + Guanosine 5'-triphosphate,3'-diphosphate  (cytosol)
   Genes: 1624__SBML_DOTUSBML_DOT__peg_._41 or 1624__SBML_DOTUSBML_DOT__peg_._1493

40. ATP:adenosine 5'-phosphotransferase (rxn00134_c), EC 2.7.1.20, 2.7.1.74
   ATP + Adenosine ⇌ ADP + AMP + H+  (cytosol)
   Genes: 1624__SBML_DOTUSBML_DOT__peg_._1456

41. 2'-Deoxyguanosine 5'-diphosphate:oxidized-thioredoxin 2'-oxidoreductase (rxn05233_c), EC 1.17.4.1
   GDP + trdrd → H2O + dGDP + trdox  (cytosol)
   Genes: 1624__SBML_DOTUSBML_DOT__peg_._450 and 1624__SBML_DOTUSBML_DOT__peg_._451 and 1624__SBML_DOTUSBML_DOT__peg_._452

42. 5-Hydroxyisourate amidohydrolase (rxn04453_c), EC 3.5.2.17
   H2O + 5-Hydroxyisourate → H+ + 5-Hydroxy-2-oxo-4-ureido-2,5-dihydro-1H-imidazole-5-carboxylate  (cytosol)
   Genes: 1624__SBML_DOTUSBML_DOT__peg_._1236

43. rxn04457 (rxn04457_c)
   5-Hydroxy-2-oxo-4-ureido-2,5-dihydro-1H-imidazole-5-carboxylate → CO2 + (R)-Allantoin  (cytosol)

44. 2'-Deoxyadenosine 5'-triphosphate:oxydized-thioredoxin 2'-oxidoreductase (rxn05232_c), EC 1.17.4.2
   ATP + trdrd → H2O + dATP + trdox  (cytosol)
   Genes: 1624__SBML_DOTUSBML_DOT__peg_._1943